Biosynthesis of various nucleotide sugars in an organism or community that the file does not name
Subsystem of Model Exported from COBRA Toolbox (emilpaulitz/PCM), a genome-scale metabolic model of an organism or community that the file does not name. It holds 3 reactions and 1 gene.

1. GTP:alpha-D-mannose-1-phosphate guanylyltransferase, EC 2.7.7.13
   H+, proton + D-Mannose 1-phosphate + Guanosine triphosphate + 0.447846 prot_standard → Diphosphate, Pyrophosphate + GDP-mannose  (chloroplast)
   Rhea 15229, 15230; KEGG R00885; MetaNetX MNXR145509
   Note: Imported from aragem model, gpr from Uniprot

2. GDP-alpha-D-mannose 4,6-hydro-lyase (GDP-4-dehydro-alpha-D-rhamnose-forming);, EC 4.2.1.47
   GDP-mannose + 1.28653 prot_Q9SNY3 → H2O, water + GDP-4-dehydro-6-deoxy-D-mannose  (chloroplast)
   Genes: At5g66280
   Rhea 23820, 23821; KEGG R00888; MetaNetX MNXR189638
   Note: Evidence and GPR from Uniprot or BRENDA

3. GDP-L-fucose:NADP+ 4-oxidoreductase (3,5-epimerizing), EC 1.1.1.271
   NADPH + H+, proton + GDP-4-dehydro-6-deoxy-D-mannose + 0.447846 prot_standard → NADP+ + GDP-L-fucose  (chloroplast)
   Rhea 18885, 18886; KEGG R05692; MetaNetX MNXR198692
   Note: Imported from aragem model, gpr from Uniprot